Pyrimidine metabolism in an organism or community that the file does not name
Subsystem of Clostridioides_9 (cgj-tang/MAMBO_MCMC_run), a genome-scale metabolic model of an organism or community that the file does not name. It holds 44 reactions and 44 genes.
The model file names no subsystems; reactions are grouped by the subsystem or pathway that their identifiers have in BiGG, VMH, KEGG or MetaCyc, so a group may be only a fragment of its pathway.

1. 5,6-Dihydrouracil:NADP+ oxidoreductase, EC 1.3.1.2
   NADP + Hydrouracil <=> NADPH + H+ + Uracil  (cytosol_0)
   Genes: kb|g.3022.peg.2955

2. UMP:pyrophosphate phosphoribosyltransferase, EC 2.4.2.9
   Uracil + PRPP => PPi + UMP  (cytosol_0)
   Genes: (kb|g.3022.peg.1767) and (kb|g.3022.peg.1767)

3. Uridine 5'-monophosphate phosphohydrolase, EC 3.1.3.5
   H2O + UMP => Phosphate + H+ + Uridine  (cytosol_0)
   Genes: kb|g.3022.peg.1903

4. Cytidine aminohydrolase, EC 3.5.4.5
   H2O + H+ + Cytidine <=> NH3 + Uridine  (cytosol_0)
   Genes: (kb|g.3022.peg.1173) or (kb|g.3022.peg.3790)

5. ITP:uridine 5'-phosphotransferase, EC 2.7.1.48
   ITP + Uridine <=> IDP + UMP  (cytosol_0)
   Genes: kb|g.3022.peg.3710

6. ITP:cytidine 5'-phosphotransferase, EC 2.7.1.48
   ITP + Cytidine <=> CMP + IDP  (cytosol_0)
   Genes: kb|g.3022.peg.1672

7. ATP:nucleoside-phosphate phosphotransferase, EC 2.7.4.14, 2.7.4.22, 2.7.4.4
   ATP + UMP <=> ADP + UDP  (cytosol_0)
   Genes: kb|g.3022.peg.1837

8. ATP:uridine 5'-phosphotransferase, EC 2.7.1.48
   ATP + Uridine <=> ADP + UMP  (cytosol_0)
   Genes: kb|g.3022.peg.3710

9. GTP:uridine 5'-phosphotransferase, EC 2.7.1.48
   GTP + Uridine <=> GDP + UMP  (cytosol_0)
   Genes: kb|g.3022.peg.3710

10. Uracil hydro-lyase (adding D-ribose 5-phosphate), EC 3.2.-.-, 4.2.1.70
   Uracil + ribose-5-phosphate => H2O + Pseudouridine 5'-phosphate  (cytosol_0)
   Genes: (((kb|g.3022.peg.1870) or (kb|g.3022.peg.3815)) and (kb|g.3022.peg.875)) or unknown genes and ((kb|g.3022.peg.3097) or (kb|g.3022.peg.3646)) and (kb|g.3022.peg.1177) and unknown gene and (kb|g.3022.peg.1046))

11. deoxyuridine:orthophosphate 2-deoxy-D-ribosyltransferase, EC 2.4.2.1, 2.4.2.23, 2.4.2.3
   Phosphate + H+ + Deoxyuridine <=> Uracil + deoxyribose-1-phosphate  (cytosol_0)
   Genes: kb|g.3022.peg.58

12. Thymidine:orthophosphate deoxyribosyltransferase, EC 2.4.2.2, 2.4.2.4
   Phosphate + H+ + Thymidine <=> Thymine + deoxyribose-1-phosphate  (cytosol_0)
   Genes: kb|g.3022.peg.449

13. 5,6-Dihydrothymine:NADP+ oxidoreductase, EC 1.3.1.2
   NADP + Dihydrothymine <=> NADPH + H+ + Thymine  (cytosol_0)
   Genes: kb|g.3022.peg.2955

14. 2',3'-Cyclic CMP 3'-nucleotidohydrolase, EC 3.1.4.16
   H2O + 2',3'-Cyclic CMP => 3'-CMP  (cytosol_0)
   Genes: (kb|g.3022.peg.3460) or (kb|g.3022.peg.3326) or (kb|g.3022.peg.3237)

15. 5,6-Dihydrouracil amidohydrolase, EC 3.5.2.2
   H2O + Hydrouracil => H+ + 3-Ureidopropanoate  (cytosol_0)
   Genes: (kb|g.3022.peg.1111) or (kb|g.3022.peg.2640)

16. P1,P4-Bis(5'-nucleosyl)-tetraphosphate nucleotidohydrolase, EC 3.6.1.17
   H2O + UppppU => UTP + UMP  (cytosol_0)
   Genes: (kb|g.3022.peg.1871) or (kb|g.3022.peg.2443)

17. Ribonucleotide reductase: UTP, EC 1.17.4.2
   UTP + trdrd => H2O + dUTP + trdox  (cytosol_0)
   Genes: kb|g.3022.peg.3893

18. dUTP nucleotidohydrolase, EC 3.6.1.19, 3.6.1.23
   H2O + dUTP => PPi + dUMP  (cytosol_0)
   Genes: kb|g.3022.peg.1467

19. 5'-nucleotidase (dUMP), EC 3.1.3.5
   H2O + dUMP => Phosphate + H+ + Deoxyuridine  (cytosol_0)
   Genes: kb|g.3022.peg.1903

20. ATP:dTMP phosphotransferase, EC 2.7.4.4, 2.7.4.9
   ATP + dUMP <=> ADP + dUDP  (cytosol_0)
   Genes: kb|g.3022.peg.1837

21. 5,10-Methylenetetrahydrofolate:dUMP C-methyltransferase, EC 2.1.1.45
   5-10-Methylenetetrahydrofolate + dUMP => dTMP + Dihydrofolate  (cytosol_0)
   Genes: unknown gene

22. ATP:dTMP phosphotransferase, EC 2.7.4.12, 2.7.4.13, 2.7.4.9
   ATP + dTMP <=> ADP + dTDP  (cytosol_0)
   Genes: kb|g.3022.peg.3258

23. Thymidylate 5'-phosphohydrolase, EC 3.1.3.35, 3.1.3.5
   H2O + dTMP => Phosphate + H+ + Thymidine  (cytosol_0)
   Genes: kb|g.3022.peg.1903

24. TRDR, EC 1.6.4.5, 1.8.1.9
   NADPH + H+ + trdox <=> NADP + trdrd  (cytosol_0)
   Genes: (kb|g.3022.peg.1428) or (kb|g.3022.peg.1139) or (kb|g.3022.peg.283)

25. 2'-Deoxycytidine diphosphate:oxidized-thioredoxin 2'-oxidoreductase, EC 1.17.4.1
   CDP + trdrd => H2O + dCDP + trdox  (cytosol_0)
   Genes: (kb|g.3022.peg.2931) and unknown gene and (kb|g.3022.peg.2609)

26. ATP:CMP phosphotransferase, EC 2.7.4.14, 2.7.4.25
   ATP + dCMP <=> ADP + dCDP  (cytosol_0)
   Genes: kb|g.3022.peg.1672

27. Ribonucleotide reductase: CTP, EC 1.17.4.2
   CTP + trdrd => H2O + dCTP + trdox  (cytosol_0)
   Genes: kb|g.3022.peg.3893

28. 2'-Deoxyuridine 5'-diphosphate:oxidized-thioredoxin, EC 1.17.4.1
   UDP + trdrd => H2O + dUDP + trdox  (cytosol_0)
   Genes: (kb|g.3022.peg.2931) and unknown gene and (kb|g.3022.peg.2609)

29. UTP:cytidine 5'-phosphotransferase, EC 2.7.1.48
   UTP + Cytidine <=> UDP + CMP  (cytosol_0)
   Genes: kb|g.3022.peg.3710

30. (S)-Dihydroorotate:oxygen oxidoreductase, EC 1.3.3.1, 1.3.98.1
   O2 + S-Dihydroorotate => H2O2 + Orotate  (cytosol_0)
   Genes: ((kb|g.3022.peg.1882) or (kb|g.3022.peg.2955)) or (unknown gene and (kb|g.3022.peg.1076))

31. Orotidine-5'-phosphate:pyrophosphate phosphoribosyltransferase, EC 2.4.2.10
   PRPP + Orotate => PPi + Orotidylic acid  (cytosol_0)
   Genes: kb|g.3022.peg.1901

32. Orotidine-5'-phosphate carboxy-lyase, EC 4.1.1.23
   H+ + Orotidylic acid => CO2 + UMP  (cytosol_0)
   Genes: kb|g.3022.peg.3519

33. Cytidine-5'-monophosphate phosphohydrolase, EC 3.1.3.5, 3.1.3.91
   H2O + CMP => Phosphate + H+ + Cytidine  (cytosol_0)
   Genes: kb|g.3022.peg.1903

34. GTP:cytidine 5'-phosphotransferase, EC 2.7.1.-, 2.7.1.48
   GTP + Cytidine <=> GDP + CMP  (cytosol_0)
   Genes: kb|g.3022.peg.3710

35. ATP:cytidine 5'-phosphotransferase, EC 2.7.1.-, 2.7.1.213, 2.7.1.48
   ATP + Cytidine <=> ADP + CMP  (cytosol_0)
   Genes: kb|g.3022.peg.3710

36. ATP:CMP phosphotransferase, EC 2.7.4.14, 2.7.4.25
   ATP + CMP <=> ADP + CDP  (cytosol_0)
   Genes: kb|g.3022.peg.1672

37. 2',3'-Cyclic UMP 3'-nucleotidohydrolase, EC 3.1.4.16
   H2O + 2',3'-Cyclic UMP => 3'-UMP  (cytosol_0)
   Genes: (kb|g.3022.peg.3460) or (kb|g.3022.peg.3326) or (kb|g.3022.peg.3237)

38. 2'-Deoxycytidine 5'-monophosphate phosphohydrolase, EC 3.1.3.-, 3.1.3.5
   H2O + dCMP => Phosphate + H+ + Deoxycytidine  (cytosol_0)
   Genes: kb|g.3022.peg.1903

39. Deoxycytidine aminohydrolase, EC 3.5.4.14, 3.5.4.5
   H2O + H+ + Deoxycytidine => NH3 + Deoxyuridine  (cytosol_0)
   Genes: (kb|g.3022.peg.1173) or (kb|g.3022.peg.3790)

40. (S)-Dihydroorotate amidohydrolase, EC 3.5.2.3
   H2O + S-Dihydroorotate <=> H+ + N-Carbamoyl-L-aspartate  (cytosol_0)
   Genes: kb|g.3022.peg.408

41. Carbon-dioxide:L-glutamine amido-ligase (ADP-forming,, EC 6.3.5.5
   H2O + 2 ATP + L-Glutamine + H2CO3 => 2 ADP + Phosphate + L-Glutamate + H+ + Carbamoylphosphate  (cytosol_0)
   Genes: ((kb|g.3022.peg.3619) or (kb|g.3022.peg.3603)) and ((kb|g.3022.peg.3347) or (kb|g.3022.peg.3286))

42. Carbamoyl-phosphate:L-aspartate carbamoyltransferase, EC 2.1.3.2
   L-Aspartate + Carbamoylphosphate => Phosphate + 2 H+ + N-Carbamoyl-L-aspartate  (cytosol_0)
   Genes: kb|g.3022.peg.1808

43. 5,6-Dihydrothymine amidohydrolase, EC 3.5.2.2
   H2O + Dihydrothymine => H+ + 3-Ureidoisobutyrate  (cytosol_0)
   Genes: (kb|g.3022.peg.1111) or (kb|g.3022.peg.2640)

44. dCMP aminohydrolase, EC 3.5.4.12
   H2O + H+ + dCMP => NH3 + dUMP  (cytosol_0)
   Genes: (kb|g.3022.peg.2236) or (kb|g.3022.peg.1728)